Pyruvate metabolism in Mycobacterium tuberculosis H37Rv
Subsystem of ecMycoModel_max (Blanka-Izso/GECKO), a genome-scale metabolic model of Mycobacterium tuberculosis H37Rv. It holds 30 reactions and 21 genes.
The model file names no subsystems; reactions are grouped by the subsystem or pathway that their identifiers have in BiGG, VMH, KEGG or MetaCyc, so a group may be only a fragment of its pathway.

1. 2O4EH
   2h24pdn c + H2O => 4-Hydroxy-2-oxopentanoate  (cytosol)
   Genes: hsaE

2. Alcohol dehydrogenase (L-lactaldehyde) (ALCD22_L), EC 1.1.1.6, 1.1.1.21, 1.1.1.78
   H+ + Methylglyoxal + NADH + 0.036534 prot_Rv2298 => L-Lactaldehyde + NAD+  (cytosol)
   Genes: Rv2298
   KEGG R02531, R10715; MetaNetX MNXR95715

3. Acetaldehyde dehydrogenase (acetylating) (ACALD), EC 1.2.1.10
   Acetaldehyde + CoA + NAD+ + 0.516925 prot_Rv3535c => Acetyl-CoA + H+ + NADH  (cytosol)
   Genes: hsaG
   Rhea 23290, 23291; KEGG R00228; MetaNetX MNXR95210

4. Acetate kinase (ACKr), EC 2.7.2.15, 2.7.2.1
   Acetate + ATP + 0.00808236 prot_Rv0409 => Acetyl phosphate + ADP  (cytosol)
   Genes: ackA
   Rhea 11354, 11355; KEGG R00315; MetaNetX MNXR95269

5. Acetate kinase (reversible) (ACKr_REV), EC 2.7.2.15, 2.7.2.1
   Acetyl phosphate + ADP + 0.00318804 prot_Rv0409 => Acetate + ATP  (cytosol)
   Genes: ackA
   Rhea 11354, 11355; KEGG R00315; MetaNetX MNXR95269

6. Acetyl-CoA synthetase (ACS), EC 6.2.1.1
   Acetate + ATP + CoA + 0.00211215 prot_Rv3667 => Acetyl-CoA + AMP + Diphosphate  (cytosol)
   Genes: acs
   Rhea 23179, 23178; KEGG R00235; MetaNetX MNXR95413

7. Phosphotransacetylase (PTAr), EC 2.3.1.8
   Acetyl phosphate + CoA + 0.00390425 prot_Rv0408 => Acetyl-CoA + Phosphate  (cytosol)
   Genes: pta
   Rhea 19521, 19523; KEGG R00230; MetaNetX MNXR103319

8. Alcohol dehydrogenase  reverse rxn  acetaldehyde   ethanol (ALCD2ir_EXP_1), EC 1.1.1.71, 1.1.1.1
   Acetaldehyde + H+ + NADH + 0.00294238 prot_Rv3045 => Ethanol + NAD+  (cytosol)
   Genes: adhC
   Rhea 25292, 25290; KEGG R00754; MetaNetX MNXR95725

9. Alcohol dehydrogenase  reverse rxn  acetaldehyde   ethanol  (reversible) (ALCD2ir_REV_EXP_1), EC 1.1.1.71, 1.1.1.1
   Ethanol + NAD+ + 0.00343278 prot_Rv3045 => Acetaldehyde + H+ + NADH  (cytosol)
   Genes: adhC
   Rhea 25292, 25290; KEGG R00754; MetaNetX MNXR95725

10. Alcohol dehydrogenase  reverse rxn  acetaldehyde   ethanol (ALCD2ir_EXP_2), EC 1.1.1.71, 1.1.1.1
   Acetaldehyde + H+ + NADH + 0.00301556 prot_Rv1530 => Ethanol + NAD+  (cytosol)
   Genes: adh
   Rhea 25292, 25290; KEGG R00754; MetaNetX MNXR95725

11. Alcohol dehydrogenase  reverse rxn  acetaldehyde   ethanol  (reversible) (ALCD2ir_REV_EXP_2), EC 1.1.1.71, 1.1.1.1
   Ethanol + NAD+ + 0.00351815 prot_Rv1530 => Acetaldehyde + H+ + NADH  (cytosol)
   Genes: adh
   Rhea 25292, 25290; KEGG R00754; MetaNetX MNXR95725

12. Alcohol dehydrogenase  reverse rxn  acetaldehyde   ethanol (ALCD2ir_EXP_3), EC 1.1.1.71, 1.1.1.1
   Acetaldehyde + H+ + NADH + 0.00315452 prot_Rv0761c => Ethanol + NAD+  (cytosol)
   Genes: adhB
   Rhea 25292, 25290; KEGG R00754; MetaNetX MNXR95725

13. Alcohol dehydrogenase  reverse rxn  acetaldehyde   ethanol  (reversible) (ALCD2ir_REV_EXP_3), EC 1.1.1.71, 1.1.1.1
   Ethanol + NAD+ + 0.00368028 prot_Rv0761c => Acetaldehyde + H+ + NADH  (cytosol)
   Genes: adhB
   Rhea 25292, 25290; KEGG R00754; MetaNetX MNXR95725

14. Alcohol dehydrogenase  reverse rxn  acetaldehyde   ethanol (ALCD2ir_EXP_4), EC 1.1.1.71, 1.1.1.1
   Acetaldehyde + H+ + NADH + 0.00312413 prot_Rv0162c => Ethanol + NAD+  (cytosol)
   Genes: adhE1
   Rhea 25292, 25290; KEGG R00754; MetaNetX MNXR95725

15. Alcohol dehydrogenase  reverse rxn  acetaldehyde   ethanol  (reversible) (ALCD2ir_REV_EXP_4), EC 1.1.1.71, 1.1.1.1
   Ethanol + NAD+ + 0.00364481 prot_Rv0162c => Acetaldehyde + H+ + NADH  (cytosol)
   Genes: adhE1
   Rhea 25292, 25290; KEGG R00754; MetaNetX MNXR95725

16. Alcohol dehydrogenase  reverse rxn  acetaldehyde   ethanol (ALCD2ir_EXP_5), EC 1.1.1.71, 1.1.1.1
   Acetaldehyde + H+ + NADH + 0.00290722 prot_Rv1862 => Ethanol + NAD+  (cytosol)
   Genes: adhA
   Rhea 25292, 25290; KEGG R00754; MetaNetX MNXR95725

17. Alcohol dehydrogenase  reverse rxn  acetaldehyde   ethanol  (reversible) (ALCD2ir_REV_EXP_5), EC 1.1.1.71, 1.1.1.1
   Ethanol + NAD+ + 0.00339176 prot_Rv1862 => Acetaldehyde + H+ + NADH  (cytosol)
   Genes: adhA
   Rhea 25292, 25290; KEGG R00754; MetaNetX MNXR95725

18. Alcohol dehydrogenase  reverse rxn  acetaldehyde   ethanol (ALCD2ir_EXP_6), EC 1.1.1.71, 1.1.1.1
   Acetaldehyde + H+ + NADH + 0.00304294 prot_Rv3086 => Ethanol + NAD+  (cytosol)
   Genes: adhD
   Rhea 25292, 25290; KEGG R00754; MetaNetX MNXR95725

19. Alcohol dehydrogenase  reverse rxn  acetaldehyde   ethanol  (reversible) (ALCD2ir_REV_EXP_6), EC 1.1.1.71, 1.1.1.1
   Ethanol + NAD+ + 0.00355009 prot_Rv3086 => Acetaldehyde + H+ + NADH  (cytosol)
   Genes: adhD
   Rhea 25292, 25290; KEGG R00754; MetaNetX MNXR95725

20. Formate-hydrogen lyase (FHL)
   Formate + H+ => CO2 + Hydrogen  (cytosol)
   Genes: hycD
   Rhea 27611, 27610; MetaNetX MNXR99594

21. GLYCS_II_EXP_1
   H2O + (R)-S-Lactoylglutathione => Reduced glutathione + H+ + L-Lactate  (cytosol)
   Genes: TB27.3

22. GLYCS_I_EXP_1
   Reduced glutathione + Methylglyoxal => (R)-S-Lactoylglutathione  (cytosol)
   Genes: Rv2581c

23. GLYCS_II_EXP_2
   H2O + (R)-S-Lactoylglutathione => Reduced glutathione + H+ + L-Lactate  (cytosol)
   Genes: Rv0911

24. GLYCS_I_EXP_2
   Reduced glutathione + Methylglyoxal => (R)-S-Lactoylglutathione  (cytosol)
   Genes: Rv0634c

25. GLYCS_I_EXP_3
   Reduced glutathione + Methylglyoxal => (R)-S-Lactoylglutathione  (cytosol)
   Genes: cadI

26. LO, EC 1.13.12.4
   L-Lactate + O2 => Acetate + CO2 + H2O  (cytosol)
   Rhea 16514, 16515; KEGG R00319; MetaNetX MNXR101118

27. L LACD (L_LACD_EXP_1)
   2 Ferricytochrome c + L-Lactate => 2 Ferrocytochrome c + Pyruvate  (cytosol)
   Genes: lldD2
   MetaNetX MNXR101095

28. Pyruvate formate lyase (PFL), EC 2.3.1.54
   CoA + Pyruvate => Acetyl-CoA + Formate  (cytosol)
   Rhea 11847, 11845; KEGG R00212; MetaNetX MNXR102514

29. Pyruvate decarboxylase (PYRDC), EC 4.1.1.1
   H+ + Pyruvate + 0.034169 prot_Rv0853c => Acetaldehyde + CO2  (cytosol)
   Genes: pdc
   Rhea 45487, 45484; KEGG R00224; MetaNetX MNXR103379

30. L LACD (L_LACD_EXP_2)
   2 Ferricytochrome c + L-Lactate => 2 Ferrocytochrome c + Pyruvate  (cytosol)
   Genes: Rv0694
   MetaNetX MNXR101095

Genes: hsaE, hsaG, ackA, acs, Rv2298, adhC, adh, adhB, adhE1, adhA, adhD, hycD, TB27.3, Rv0911, Rv2581c, Rv0634c, cadI, lldD2, Rv0694, pta, pdc